Threonine and Lysine Metabolism in an organism or community that the file does not name
Subsystem of E. coli iJR904 (bioasp/meneco-pp), a genome-scale metabolic model of an organism or community that the file does not name. It holds 9 reactions.
The model file names no subsystems; reactions are grouped by the subsystem or pathway that their identifiers have in BiGG, VMH, KEGG or MetaCyc, so a group may be only a fragment of its pathway.

- athr-L + Nicotinamide adenine dinucleotide phosphate ⇌ L-2-Amino-3-oxobutanoate + H+ + Nicotinamide adenine dinucleotide phosphate - reduced in the cytosol. L-allo-threonine dehydrogenase (EC 1.1.1.381), no gene assigned.
- L-2-Amino-3-oxobutanoate + H+ → CO2 + Aminoacetone in the cytosol. L-2-amino-3-oxobutanoate decarboxylation (spontaneous) (EC 1.1.1.381), no gene assigned.
- Aminoacetone + H+ + Nicotinamide adenine dinucleotide - reduced ⇌ 1-Aminopropan-2-ol + Nicotinamide adenine dinucleotide in the cytosol. Aminopropanol dehydrogenase reversible (EC 1.1.1.75, 2.3.1.37), no gene assigned.
- Meso-2,6-Diaminoheptanedioate + H+ → CO2 + lys-L in the cytosol. Diaminopimelate decarboxylase (EC 4.1.1.20), no gene assigned.
- H+ + lys-L → CO2 + 1,5-Diaminopentane in the cytosol. Lysine decarboxylase (EC 4.1.1.18), no gene assigned.
- 2,3-Dihydrodipicolinate + H+ + Nicotinamide adenine dinucleotide phosphate - reduced → Nicotinamide adenine dinucleotide phosphate + 2,3,4,5-Tetrahydrodipicolinate in the cytosol. Dihydrodipicolinate reductase (NADPH) (EC 1.3.1.26), no gene assigned.
- H2O + Succinyl-CoA + 2,3,4,5-Tetrahydrodipicolinate → N-Succinyl-2-L-amino-6-oxoheptanedioate + Coenzyme A in the cytosol. Tetrahydrodipicolinate succinylase (EC 2.3.1.117), no gene assigned.
- hom-L + Nicotinamide adenine dinucleotide phosphate ⇌ H+ + Nicotinamide adenine dinucleotide phosphate - reduced + L-Aspartate 4-semialdehyde in the cytosol. Homoserine dehydrogenase (NADPH) (EC 1.1.1.3), no gene assigned.
- ATP C10H12N5O13P3 + hom-L → ADP C10H12N5O10P2 + H+ + O-Phospho-L-homoserine in the cytosol. Homoserine kinase (EC 2.7.1.39), no gene assigned.